Transport of unknown mechanism in an organism or community that the file does not name
Subsystem of SRR9205686.asm1 (Gibbons-Lab/2021_microbiome_course_data), a genome-scale metabolic model of an organism or community that the file does not name. It holds 6 reactions and 1 gene.
The model file names no subsystems; reactions are grouped by the subsystem or pathway that their identifiers have in BiGG, VMH, KEGG or MetaCyc, so a group may be only a fragment of its pathway.

reaction | equation | compartment | EC | gene rule | PMID
ADtr: Acetamide transport, extracellular | Acetamide [extracellular space] -> Acetamide [cytosol] | several | - | - | -
BTNTe: Release of biotin across the basolatral membrane | Biotin [cytosol] <-> Biotin [extracellular space] | several | - | - | -
DH23t | 2,3-Dihydroxybenzoate [cytosol] + H+ [cytosol] -> 2,3-dihydroxybenzoate [extracellular space] | several | - | - | -
HAMt | Hydroxylamine [extracellular space] -> Hydroxylamine [cytosol] | several | - | - | -
IBTOLt | Isobutanol [cytosol] -> Isobutanol [extracellular space] | several | - | - | -
PIt: Inorganic phosphate exchange, diffusion | Phosphate [cytosol] -> Phosphate [extracellular space] | several | - | k141_18_12 | -